2702.512 (emmamglass/bacterialvaginosis_interactions): Arginine and proline metabolism
Organism: Gardnerella vaginalis
13 reactions and 11 genes.
The model file names no subsystems; reactions are grouped by the subsystem or pathway that their identifiers have in BiGG, VMH, KEGG or MetaCyc, so a group may be only a fragment of its pathway.
The model names genes by KEGG entries, such as vei:Veis_0353. These are probably homologs, not this organism's own genes.

1. 4-Guanidinobutanamide amidohydrolase, EC 3.5.1.4
   4-Guanidinobutanamide + H2O → 4-Guanidinobutanoate + NH3  (cytosol)
   Genes: vei:Veis_0353 or lagg:B0E33_10030

2. Acetyl-Coa:Putrescine N-Acetyltransferase, EC 2.3.1.57
   Putrescine + Acetyl-CoA → N-Acetylputrescine + CoA + H+  (cytosol)
   Genes: vmi:AL543_00640

3. Creatinine amidohydrolase, EC 3.5.2.10
   Creatinine + H2O ⇌ Creatine  (cytosol)
   Genes: crs:FQB35_12790

4. HPROa, EC 1.5.1.2
   trans-4-Hydroxy-L-proline + NAD ⇌ 3-Hydroxy-L-1-pyrroline-5-carboxylate + NADH + 2 H+  (cytosol)
   Genes: gva:HMPREF0424_0647

5. L-hydroxyproline dehydrogenase (NADP), EC 1.5.1.2
   NADP + trans-4-Hydroxy-L-proline ⇌ NADPH + 2 H+ + 3-Hydroxy-L-1-pyrroline-5-carboxylate  (cytosol)
   Genes: gva:HMPREF0424_0647

6. rxn05124, EC 1.4.3.-, 1.4.3.M3
   gamma-L-Glutamylputrescine + H2O + O2 → gamma-glutamyl-gamma-butyraldehyde + H2O2 + NH3  (cytosol)
   Genes: bac:BamMC406_5161

7. L-erythro-4-Hydroxyglutamate:2-oxoglutarate aminotransferase, EC 2.6.1.1, 2.6.1.23
   (2S,4R)-2-amino-4-hydroxypentanedioate + 2-Oxoglutarate ⇌ (2R)-2-hydroxy-4-oxopentanedioate + L-Glutamate  (cytosol)
   Genes: gva:HMPREF0424_1220

8. ATP-L-glutamate 5-phosphotransferase, EC 2.7.2.11
   ATP + L-Glutamate ⇌ ADP + L-Glutamyl 5-phosphate  (cytosol)
   Genes: gva:HMPREF0424_1221

9. Glutamate-5-Semialdehyde Dehydrogenase, Glyoxysome, EC 1.2.1.41
   L-Glutamyl 5-phosphate + NADPH + H+ → L-Glutamate5-semialdehyde + NADP + Phosphate  (cytosol)
   Genes: gva:HMPREF0424_1018

10. L-Ornithine Ammonia-Lyase (Cyclizing; L-Proline-Forming), EC 4.3.1.12
   Ornithine → L-Proline + NH3  (cytosol)
   Genes: car:cauri_1343

11. Proline Racemase, EC 5.1.1.4
   L-Proline → D-Proline  (cytosol)
   Genes: hdi:HDIA_0807

12. 1-pyrroline-5-carboxylate reductase, EC 1.5.1.2
   NADP + L-Proline ⇌ 1-Pyrroline-5-carboxylate + NADPH + 2 H+  (cytosol)
   Genes: gva:HMPREF0424_0647

13. 1-pyrroline-5-carboxylate reductase, EC 1.5.1.2
   NAD + L-Proline ⇌ NADH + 2 H+ + 1-Pyrroline-5-carboxylate  (cytosol)
   Genes: gva:HMPREF0424_0647